One subsystem of Path2Models BMID000000141171, a genome-scale metabolic model of Treponema pallidum subsp. pertenue (strain CDC2): 5 reactions and 3 genes.
The model assigns no subsystems; reactions are grouped by the KEGG pathway of their KEGG reaction, so a group may be only a fragment of its pathway. Arrows are two-way because the pipeline did not curate directions.

1. alpha-D-Glucose 6-phosphate ketol-isomerase, EC 5.3.1.9
   beta-D-fructofuranose 6-phosphate(2-) <-> alpha-D-glucose 6-phosphate(2-)  (intracellular)
   Genes: TPECDC2_0475
   KEGG R02740

2. alpha-D-Glucose 1-phosphate 1,6-phosphomutase, EC 5.4.2.10, 5.4.2.2, 5.4.2.5, 5.4.2.6, 5.4.2.8
   alpha-D-glucose 6-phosphate(2-) <-> alpha-D-glucose 1-phosphate(2-)  (intracellular)
   Genes: TPECDC2_0642
   KEGG R00959

3. ATP:alpha-D-glucose 6-phosphotransferase, EC 2.7.1.1, 2.7.1.2
   H(+) + alpha-D-glucose 6-phosphate(2-) + ADP <-> ATP + alpha-D-glucose  (intracellular)
   Genes: TPECDC2_0505
   KEGG R01786

4. alpha-D-Glucose 6-phosphate phosphohydrolase, EC 3.1.3.9
   H2O + alpha-D-glucose 6-phosphate(2-) <-> phosphate + alpha-D-glucose  (intracellular)
   Genes: TPECDC2_0505
   KEGG R01788

5. ATP:D-fructose 6-phosphotransferase, EC 2.7.1.1, 2.7.1.4
   H(+) + ADP + beta-D-fructofuranose 6-phosphate(2-) <-> beta-D-fructofuranose + ATP  (intracellular)
   Genes: TPECDC2_0505
   KEGG R00760, R00867

Subsystem: Starch and sucrose metabolism